One subsystem of Model Exported from COBRA Toolbox (ssbio/Treponema_pallidum_Nichols), a genome-scale metabolic model of an organism or community that the file does not name: 10 reactions.
The model file names no subsystems; reactions are grouped by the subsystem or pathway that their identifiers have in BiGG, VMH, KEGG or MetaCyc, so a group may be only a fragment of its pathway.

reaction | equation | compartment | EC | gene rule | PMID
LPS heptose kinase I (LPS core synthesis) | ATP + heptosyl-heptosyl-kdo2-lipidA -> 4 H+ + ADP + phospho-heptosyl-heptosyl-kdo2-lipidA | cytosol | - | - | -
heptosyltransferase III (LPS core synthesis) | phospho-heptosyl-heptosyl-kdo2-lipidA + ADP-L-glycero-D-manno-heptose -> ADP + heptosyl-phospho-heptosyl-heptosyl-kdo2-lipidA | cytosol | - | - | -
LPS heptose kinase II (LPS core synthesis) | ATP + heptosyl-phospho-heptosyl-heptosyl-kdo2-lipidA -> H+ + ADP + phospho-heptosyl-phospho-heptosyl-heptosyl-kdo2-lipidA | cytosol | - | - | -
3-deoxy-D-manno-octulosonic acid transferase III (LPS core biosynthesis) | CMP-KDO + phospho-heptosyl-phospho-heptosyl-heptosyl-kdo2-lipidA -> H+ + CMP + kdo-phospho-heptosyl-phospho-heptosyl-heptosyl-kdo2-lipidA | cytosol | - | - | -
rhamnosyltransferase I (LPS core biosynthesis) | 4 H+ + dTDP-rhamnose + kdo-phospho-heptosyl-phospho-heptosyl-heptosyl-kdo2-lipidA -> dTDP + inner core oligosaccharide lipid A | cytosol | - | - | -
glucosyltransferase I (LPS core synthesis) | UDP-glucose + inner core oligosaccharide lipid A -> 4 H+ + UDP + glucosyl-inner core oligosaccharide lipid A | cytosol | - | - | -
galactosyltransferase I (LPS core synthesis) | UDP-glucose + glucosyl-inner core oligosaccharide lipid A -> UDP + galactosyl-glucosyl-inner core oligosaccharide lipid A | cytosol | - | - | -
glucosyltransferase II (LPS core synthesis) | UDP-glucose + galactosyl-glucosyl-inner core oligosaccharide lipid A -> UDP + glucosyl-galactosyl-glucosyl-inner core oligosaccharide lipid A | cytosol | - | - | -
glucosyltransferase III (LPS core synthesis) | UDP-glucose + glucosyl-galactosyl-glucosyl-inner core oligosaccharide lipid A -> UDP + glucosyl-glucosyl-galactosyl-glucosyl-inner core oligosaccharide lipid A | cytosol | - | - | -
heptosyltransferase IV (LPS core synthesis) | glucosyl-glucosyl-galactosyl-glucosyl-inner core oligosaccharide lipid A + ADP-L-glycero-D-manno-heptose -> ADP + core oligosaccharide lipid A | cytosol | - | - | -

Subsystem: Lipopolysaccharide Biosynthesis / Recycling